CA (cumbof/muODE): NAD de novo biosynthesis I (from aspartate)
Organism: an organism or community that the file does not name
9 reactions and 4 genes.

1. ATP:nicotinamide-nucleotide adenylyltransferase, EC 2.7.7.18
   ATP + Nicotinamide ribonucleotide <=> PPi + NAD  (cytosol)
   KEGG R00137; MetaNetX MNXR95841

2. L-Aspartic acid:oxygen oxidoreductase (deaminating), EC 1.4.3.16
   H2O + O2 + L-Aspartate => H2O2 + NH3 + Oxaloacetate  (cytosol)
   Genes: AAVN02000004_1_132
   KEGG R00357; MetaNetX MNXR96088

3. L-aspartate:oxygen oxidoreductase, EC 1.4.3.16
   O2 + L-Aspartate => H+ + H2O2 + Iminoaspartate  (cytosol)
   Genes: AAVN02000004_1_132
   KEGG R00481; MetaNetX MNXR96094

4. glycerone phosphate:iminosuccinate alkyltransferase (cyclizing), EC 2.5.1.72
   Iminoaspartate + Glycerone-phosphate => 2 H2O + Phosphate + Quinolinate  (cytosol)
   Genes: AAVN02000004_1_133
   KEGG R04292; MetaNetX MNXR103400

5. Nicotinate-nucleotide:pyrophosphate phosphoribosyltransferase (carboxylating), EC 2.4.2.19
   H+ + PRPP + Quinolinate => PPi + CO2 + Nicotinate ribonucleotide  (cytosol)
   Genes: AAVN02000004_1_131
   KEGG R03348; MetaNetX MNXR101980

6. ATP:nicotinamide-nucleotide adenylyltransferase, EC 2.7.7.18
   ATP + Nicotinate ribonucleotide <=> PPi + Deamido-NAD  (cytosol)
   KEGG R03005; MetaNetX MNXR101978

7. deamido-NAD+:ammonia ligase (AMP-forming), EC 6.3.5.1
   ATP + NH3 + Deamido-NAD => PPi + 2 H+ + AMP + NAD  (cytosol)
   Genes: AAVN02000001_1_370
   KEGG R00189; MetaNetX MNXR101897

8. Deamido-NAD+:L-glutamine amido-ligase (AMP-forming), EC 6.3.5.1
   H2O + ATP + L-Glutamine + Deamido-NAD => PPi + 2 H+ + L-Glutamate + AMP + NAD  (cytosol)
   Genes: AAVN02000001_1_370
   KEGG R00257; MetaNetX MNXR97678

9. L-aspartate : fumarate oxidoreductase (deaminating), EC 1.4.3.16
   L-Aspartate + Fumarate => H+ + Iminoaspartate + Succinate  (cytosol)
   Genes: AAVN02000004_1_132

Genes: AAVN02000001_1_370, AAVN02000004_1_132, AAVN02000004_1_131, AAVN02000004_1_133